1263071.0 (lanl/friendlyNets): Glycerophospholipid metabolism
Organism: Coprococcus eutactus CAG:665
5 reactions and 2 genes.
The model file names no subsystems; reactions are grouped by the subsystem or pathway that their identifiers have in BiGG, VMH, KEGG or MetaCyc, so a group may be only a fragment of its pathway.

- Glycerophosphocholine + H2O -> Choline + H+ + Glycerol-3-phosphate in the cytosol. sn-Glycero-3-phosphocholine glycerophosphohydrolase (EC 3.1.4.2, 3.1.4.46), encoded by CCZ92839.1.
- NADP + Glycerol-3-phosphate <-> NADPH + H+ + Glycerone-phosphate in the cytosol. sn-Glycerol-3-phosphate:NADP+ 2-oxidoreductase (EC 1.1.1.94), encoded by CCZ92140.1.
- NAD + Glycerol-3-phosphate <-> NADH + H+ + Glycerone-phosphate in the cytosol. sn-Glycerol-3-phosphate:NAD+ 2-oxidoreductase (EC 1.1.1.8, 1.1.1.94), encoded by CCZ92140.1.
- CMP + 2 H+ + Glycerol-3-phosphate -> H2O + CDPglycerol in the cytosol. CDPglycerol phosphoglycerohydrolase (EC 3.6.1.16), no gene assigned.
- H2O + Glycerophosphoethanolamine -> Aminoethanol + H+ + Glycerol-3-phosphate in the cytosol. sn-Glycero-3-phosphoethanolamine glycerophosphohydrolase (EC 3.1.4.2, 3.1.4.46), encoded by CCZ92839.1.